Arginine and proline metabolism in an organism or community that the file does not name
Subsystem of bg11-EX_photon_e:706.676-6_a_sunrise_30Context_Model (extrevaro/e-merlin), a genome-scale metabolic model of an organism or community that the file does not name. It holds 25 reactions and 24 genes.
The model file names no subsystems; reactions are grouped by the subsystem or pathway that their identifiers have in BiGG, VMH, KEGG or MetaCyc, so a group may be only a fragment of its pathway.

- H2O + Nicotinamide adenine dinucleotide + 4-Aminobutanal -> 2 H+ + Nicotinamide adenine dinucleotide - reduced + 4-Aminobutanoate in the cytosol. Aminobutyraldehyde dehydrogenase (EC 1.2.1.-, 1.2.1.19, 1.2.1.3), encoded by SGL_RS15360.
- 4-Aminobutanoate + 2-Oxoglutarate -> L-Glutamate + Succinic semialdehyde in the cytosol. 4-aminobutyrate transaminase (EC 2.6.1.19), encoded by SGL_RS04875.
- N2-Acetyl-L-ornithine + 2-Oxoglutarate <-> L-Glutamate + N-Acetyl-L-glutamate 5-semialdehyde in the cytosol. Acetylornithine transaminase (EC 2.6.1.11), encoded by SGL_RS04875.
- Nicotinamide adenine dinucleotide phosphate + Phosphate + N-Acetyl-L-glutamate 5-semialdehyde <-> H+ + Nicotinamide adenine dinucleotide phosphate - reduced + N-Acetyl-L-glutamyl 5-phosphate in the cytosol. N-acetyl-g-glutamyl-phosphate reductase (EC 1.2.1.38), encoded by SGL_RS15325.
- Acetyl-CoA + L-Glutamate -> H+ + N-Acetyl-L-glutamate + Coenzyme A in the cytosol. N-acetylglutamate synthase (EC 2.3.1.1), encoded by SGL_RS10330.
- ATP C10H12N5O13P3 + N-Acetyl-L-glutamate -> ADP C10H12N5O10P2 + N-Acetyl-L-glutamyl 5-phosphate in the cytosol. Acetylglutamate kinase (EC 2.7.2.8), encoded by SGL_RS05885.
- ATP C10H12N5O13P3 + L-Glutamate -> ADP C10H12N5O10P2 + L-Glutamate 5-phosphate in the cytosol. Glutamate 5-kinase (EC 2.7.2.11), encoded by SGL_RS04550.
- H+ + Nicotinamide adenine dinucleotide phosphate - reduced + L-Glutamate 5-phosphate -> Nicotinamide adenine dinucleotide phosphate + Phosphate + L-Glutamate 5-semialdehyde in the cytosol. Glutamate-5-semialdehyde dehydrogenase (EC 1.2.1.41), encoded by SGL_RS14025 or SGL_RS14505.
- L-Glutamate 5-semialdehyde -> H2O + H+ + 1-Pyrroline-5-carboxylate in the cytosol. L-glutamate 5-semialdehyde dehydratase (spontaneous), no gene assigned.
- 2 H+ + Nicotinamide adenine dinucleotide - reduced + 1-Pyrroline-5-carboxylate -> Nicotinamide adenine dinucleotide + L-Proline in the cytosol. Pyrroline-5-carboxylate reductase(nadh) (EC 1.5.1.2, 1.5.99.8), encoded by SGL_RS17305.
- H2O + Nicotinamide adenine dinucleotide phosphate + Succinic semialdehyde <-> 2 H+ + Nicotinamide adenine dinucleotide phosphate - reduced + Succinate in the cytosol. Succinate-semialdehyde dehydrogenase (NADP) (EC 1.2.1.16, 1.2.1.79), encoded by SGL_RS12900.
- H2O + 2 ATP C10H12N5O13P3 + Bicarbonate + L-Glutamine -> 2 ADP C10H12N5O10P2 + 2 H+ + Phosphate + L-Glutamate + Carbamoyl phosphate in the cytosol. Carbamoyl-phosphate synthase (glutamine-hydrolysing) (EC 6.3.5.5), encoded by SGL_RS03590 and SGL_RS14530 and SGL_RS17390.
- Carbamoyl phosphate + Ornithine <-> H+ + Phosphate + L-Citrulline in the cytosol. Ornithine carbamoyltransferase (EC 2.1.3.3), encoded by SGL_RS16800.
- ATP C10H12N5O13P3 + L-Aspartate + L-Citrulline -> H+ + Diphosphate + AMP C10H12N5O7P + N(omega)-(L-Arginino)succinate in the cytosol. Argininosuccinate synthase (EC 6.3.4.5), encoded by SGL_RS18195.
- N(omega)-(L-Arginino)succinate <-> Fumarate + L-Arginine in the cytosol. Argininosuccinate lyase (EC 4.3.2.1), encoded by SGL_RS05520.
- H+ + L-Arginine -> Agmatine + CO2 in the cytosol. Arginine decarboxylase (EC 4.1.1.19), encoded by SGL_RS01915 and SGL_RS17330.
- H2O + Agmatine -> Putrescine + Urea CH4N2O in the cytosol. Agmatinase (EC 3.5.3.11), encoded by SGL_RS02550.
- Putrescine + S-Adenosylmethioninamine -> H+ + 5-Methylthioadenosine + Spermidine in the cytosol. Spermidine synthase (EC 2.5.1.16), no gene assigned.
- Phosphate + 5-Methylthioadenosine -> Adenine + 5-Methylthio-5-deoxy-D-ribose 1-phosphate in the cytosol. 5  methylthioadenosine phosphorylase (EC 2.4.2.28), encoded by SGL_RS12240.
- 5-Methylthio-5-deoxy-D-ribose 1-phosphate -> 5-Methylthio-5-deoxy-D-ribulose 1-phosphate in the cytosol. 5-methylthioribose-1-phosphate isomerase (EC 5.3.1.23), encoded by SGL_RS12395.
- H2O + 4 Guanidinobutanamide C5H13N4O -> Ammonium + 4 Guanidinobutanoate C5H11N3O2 in the cytosol. GUANIDINOBUTANAMIDE-NH3-RXN (EC 3.5.1.4), encoded by SGL_RS15160.
- 2-Oxoglutarate + L erythro 4 Hydroxyglutamate C5H8NO5 -> L-Glutamate + 4 Hydroxy 2 oxoglutarate C5H4O6 in the cytosol. L erythro 4 Hydroxyglutamate2 oxoglutarate aminotransferase (EC 2.6.1.23), encoded by SGL_RS13785 or SGL_RS16530.
- 2-Oxoglutarate + Ornithine -> L-Glutamate + L-Glutamate 5-semialdehyde in the cytosol. Ornithine transaminase (EC 2.6.1.13), encoded by SGL_RS04875.
- H2O + Nicotinamide adenine dinucleotide + N4 Acetylaminobutanal C6H11NO2 -> 2 H+ + Nicotinamide adenine dinucleotide - reduced + 4 Acetamidobutanoate C6H10NO3 in the cytosol. N4 AcetylaminobutanalNAD oxidoreductase (EC 1.2.1.3), encoded by SGL_RS15360.
- H+ + S-Adenosyl-L-methionine -> CO2 + S-Adenosylmethioninamine in the cytosol. Adenosylmethionine decarboxylase (EC 4.1.1.50), no gene assigned.